# Cardiolipin Biosynthesis CL(a-13:0/i-13:0/20:0/i-24:0) (PW587921)

Organism: Bos taurus
Category: Metabolic
Propagated by homology from PW386505

## Description
Cardiolipin (CL) is an important component of the inner mitochondrial membrane where it constitutes about 20% of the total lipid composition. It is essential for the optimal function of numerous enzymes that are involved in mitochondrial energy metabolism (Wikipedia). Cardiolipin biosynthesis occurs mainly in the mitochondria, but there also exists an alternative synthesis route for CDP-diacylglycerol that takes place in the endoplasmic reticulum. This second route may supplement this pathway. All membrane-localized enzymes are coloured dark green in the image. First, dihydroxyacetone phosphate (or glycerone phosphate) from glycolysis is used by the cytosolic enzyme glycerol-3-phosphate dehydrogenase [NAD(+)] to synthesize sn-glycerol 3-phosphate. Second, the mitochondrial outer membrane enzyme glycerol-3-phosphate acyltransferase esterifies an acyl-group to the sn-1 position of sn-glycerol 3-phosphate to form 1-acyl-sn-glycerol 3-phosphate (lysophosphatidic acid or LPA). Third, the enzyme 1-acyl-sn-glycerol-3-phosphate acyltransferase converts LPA into phosphatidic acid (PA or 1,2-diacyl-sn-glycerol 3-phosphate) by esterifying an acyl-group to the sn-2 position of the glycerol backbone. PA is then transferred to the inner mitochondrial membrane to continue cardiolipin synthesis. Fourth, magnesium-dependent phosphatidate cytidylyltransferase catalyzes the conversion of PA into CDP-diacylglycerol. Fifth, CDP-diacylglycerol--glycerol-3-phosphate 3-phosphatidyltransferase synthesizes phosphatidylglycerophosphate (PGP). Sixth, phosphatidylglycerophosphatase and protein-tyrosine phosphatase dephosphorylates PGP to form phosphatidylglycerol (PG). Last, cardiolipin synthase catalyzes the synthesis of cardiolipin by transferring a phosphatidyl group from a second CDP-diacylglycerol to PG. It requires a divalent metal cation cofactor.

## Proteins
Glycerol-3-phosphate dehydrogenase [NAD(+)], cytoplasmic (GPD1, Q5EA88); Glycerol-3-phosphate dehydrogenase [NAD(+)], cytoplasmic (GPD1, Q2HJE6); Phosphatidate cytidylyltransferase 2 (CDS2, A0JNC1); CDP-diacylglycerol--glycerol-3-phosphate 3-phosphatidyltransferase, mitochondrial (PGS1, Q2KJ28); Glycerol-3-phosphate acyltransferase; 1-Acyl-sn-glycerol-3-phosphate acyltransferase epsilon; Phosphatidylglycerophosphatase and protein-tyrosine phosphatase 1; Cardiolipin synthase

## Genes in the diagram
GPAM, AGPAT4, PTPMT1, CRLS1

## Metabolites
Anteisotridecanoyl-CoA; CDP-DG(a-13:0/i-13:0); Coenzyme A; Cytidine monophosphate; Cytidine triphosphate; Dihydroxyacetone phosphate; Glycerol 3-phosphate; Hydrogen Ion; Isotridecanoyl-CoA; LysoPA(a-13:0/0:0); NAD; NADH; PA(a-13:0/i-13:0); PG(16:0/16:0); PGP(a-13:0/i-13:0); Phosphate; Pyrophosphate; Water

## Reactions among these elements
1. Dihydroxyacetone phosphate + NADH => Glycerol 3-phosphate + NAD; enzyme: Glycerol-3-phosphate dehydrogenase [NAD(+)], cytoplasmic (GPD1)
2. Anteisotridecanoyl-CoA + Glycerol 3-phosphate => Coenzyme A + LysoPA(a-13:0/0:0); enzyme: Glycerol-3-phosphate acyltransferase
3. LysoPA(a-13:0/0:0) + Isotridecanoyl-CoA => PA(a-13:0/i-13:0) + Coenzyme A; enzyme: 1-Acyl-sn-glycerol-3-phosphate acyltransferase epsilon
4. Cytidine triphosphate + PA(a-13:0/i-13:0) => Pyrophosphate + CDP-DG(a-13:0/i-13:0); enzyme: Phosphatidate cytidylyltransferase 2
5. CDP-DG(a-13:0/i-13:0) + Glycerol 3-phosphate => PGP(a-13:0/i-13:0) + Cytidine monophosphate; enzyme: CDP-diacylglycerol--glycerol-3-phosphate 3-phosphatidyltransferase, mitochondrial